867 (emmaatlls/git_repository_emma): Starch and sucrose metabolism
Organism: an organism or community that the file does not name
7 reactions and 8 genes.
The model file names no subsystems; reactions are grouped by the subsystem or pathway that their identifiers have in BiGG, VMH, KEGG or MetaCyc, so a group may be only a fragment of its pathway.

1. Beta-glucosidase (BGLA), EC 3.2.1.21, 3.2.1.74
   Cellobiose + H2O <-> 2 D-Glucose  (cytosol)
   Genes: NKCLLO_00852 or NKCLLO_01301 or NKCLLO_02760

2. Maltose 6  phosphate glucosidase (MAL6PG), EC 3.2.1.122
   H2O + Maltose 6'-phosphate <-> D-Glucose 6-phosphate + D-Glucose  (cytosol)

3. Beta-fructofuranosidase (FFSD1r)
   H2O + Alpha,alpha'-Trehalose 6-phosphate <-> D-Fructose + D-Glucose 6-phosphate  (cytosol)

4. Alpha glucosidase (MALT), EC 3.2.1.20
   H2O + Maltose -> 2 D-Glucose  (cytosol)
   Genes: NKCLLO_00900 or NKCLLO_03173

5. Maltose phosphorylase (MPL), EC 2.4.1.8
   Maltose + Phosphate -> Beta D Glucose 1 phosphate + D-Glucose  (cytosol)
   Genes: NKCLLO_03318

6. PGMT_2
   Beta D Glucose 1 phosphate -> D-Glucose 6-phosphate  (cytosol)
   Genes: NKCLLO_03317

7. MNXR86162 (PEPA)
   Maltose + Phosphate -> H2O + Maltose 6'-phosphate  (cytosol)
   Genes: NKCLLO_01923